A KEGG organism pathway
Organism: Panicum virgatum (switchgrass) (Eukaryotes > Plants > Monocots > Grass family)
Derived from the reference map by orthology, which does not show that the pathway is active here.

[Reaction sequence 1]
Step 1: Acetyl-[acyl-carrier protein] + Malonyl-[acyl-carrier protein] => Acetoacetyl-[acp]. Acetyl-[acyl-carrier protein] + Malonyl-[acyl-carrier protein] <=> Acetoacetyl-[acp] + CO2 + Acyl-carrier protein (R04355, EC 2.3.1.179). Catalysed by 3-oxoacyl-[acyl-carrier-protein] synthase II: 120641132, 120641546, 120649160, 120652111, 120654979, 120659028, 120661831, 120670173, 120682815, 120688077, 120694485, 120695605, 120702909.
Step 2: Acetoacetyl-[acp] => (3R)-3-Hydroxybutanoyl-[acyl-carrier protein]. (3R)-3-Hydroxybutanoyl-[acyl-carrier protein] + NADP+ <=> Acetoacetyl-[acp] + NADPH + H+ (R04533, EC 1.1.1.100). Catalysed by 3-oxoacyl-[acyl-carrier protein] reductase: 120640680, 120644839, 120650887, 120650888, 120655792, 120657467, 120660167, 120662835, 120663042, 120682615, 120689215, 120689655, 120689656, 120689657, 120702770, 120706272.
Step 3: (3R)-3-Hydroxybutanoyl-[acyl-carrier protein] => But-2-enoyl-[acyl-carrier protein]. (3R)-3-Hydroxybutanoyl-[acyl-carrier protein] <=> But-2-enoyl-[acyl-carrier protein] + H2O (R04428, EC 4.2.1.59). Catalysed by 3-hydroxyacyl-[acyl-carrier-protein] dehydratase: 120665366, 120679134, 120698576, 120711805.
Step 4: But-2-enoyl-[acyl-carrier protein] => Butyryl-[acp]. Butyryl-[acp] + NAD+ <=> But-2-enoyl-[acyl-carrier protein] + NADH + H+ (R04429, EC 1.3.1.9). Catalysed by enoyl-[acyl-carrier protein] reductase I: 120660159, 120673796, 120679230, 120712057. Alternatively: Butyryl-[acp] + NADP+ <=> But-2-enoyl-[acyl-carrier protein] + NADPH + H+ (R04430, EC 1.3.1.10, 1.3.1.-). Catalysed by enoyl-[acyl-carrier protein] reductase I: 120660159, 120673796, 120679230, 120712057; mitochondrial enoyl-[acyl-carrier protein] reductase / trans-2-enoyl-CoA reductase: 120675555.
Step 5: Butyryl-[acp] + Malonyl-[acyl-carrier protein] => 3-Oxohexanoyl-[acp]. Butyryl-[acp] + Malonyl-[acyl-carrier protein] <=> 3-Oxohexanoyl-[acp] + CO2 + Acyl-carrier protein (R04952, EC 2.3.1.179). Catalysed by 3-oxoacyl-[acyl-carrier-protein] synthase II: 120641132, 120641546, 120649160, 120652111, 120654979, 120659028, 120661831, 120670173, 120682815, 120688077, 120694485, 120695605, 120702909.
Step 6: 3-Oxohexanoyl-[acp] => (3R)-3-Hydroxyhexanoyl-[acyl-carrier protein]. (3R)-3-Hydroxyhexanoyl-[acyl-carrier protein] + NADP+ <=> 3-Oxohexanoyl-[acp] + NADPH + H+ (R04953, EC 1.1.1.100). Catalysed by 3-oxoacyl-[acyl-carrier protein] reductase: 120640680, 120644839, 120650887, 120650888, 120655792, 120657467, 120660167, 120662835, 120663042, 120682615, 120689215, 120689655, 120689656, 120689657, 120702770, 120706272.
Step 7: (3R)-3-Hydroxyhexanoyl-[acyl-carrier protein] => trans-Hex-2-enoyl-[acp]. (3R)-3-Hydroxyhexanoyl-[acyl-carrier protein] <=> trans-Hex-2-enoyl-[acp] + H2O (R04954, EC 4.2.1.59). Catalysed by 3-hydroxyacyl-[acyl-carrier-protein] dehydratase: 120665366, 120679134, 120698576, 120711805.
Step 8: trans-Hex-2-enoyl-[acp] => Hexanoyl-[acp]. Hexanoyl-[acp] + NAD+ <=> trans-Hex-2-enoyl-[acp] + NADH + H+ (R04955, EC 1.3.1.9). Catalysed by enoyl-[acyl-carrier protein] reductase I: 120660159, 120673796, 120679230, 120712057. Alternatively: Hexanoyl-[acp] + NADP+ <=> trans-Hex-2-enoyl-[acp] + NADPH + H+ (R04956, EC 1.3.1.10, 1.3.1.-). Catalysed by enoyl-[acyl-carrier protein] reductase I: 120660159, 120673796, 120679230, 120712057; mitochondrial enoyl-[acyl-carrier protein] reductase / trans-2-enoyl-CoA reductase: 120675555.
Step 9: Hexanoyl-[acp] + Malonyl-[acyl-carrier protein] => 3-Oxooctanoyl-[acp]. Hexanoyl-[acp] + Malonyl-[acyl-carrier protein] <=> 3-Oxooctanoyl-[acp] + CO2 + Acyl-carrier protein (R04957, EC 2.3.1.179). Catalysed by 3-oxoacyl-[acyl-carrier-protein] synthase II: 120641132, 120641546, 120649160, 120652111, 120654979, 120659028, 120661831, 120670173, 120682815, 120688077, 120694485, 120695605, 120702909.
Step 10: 3-Oxooctanoyl-[acp] => (3R)-3-Hydroxyoctanoyl-[acyl-carrier protein]. (3R)-3-Hydroxyoctanoyl-[acyl-carrier protein] + NADP+ <=> 3-Oxooctanoyl-[acp] + NADPH + H+ (R04536, EC 1.1.1.100). Catalysed by 3-oxoacyl-[acyl-carrier protein] reductase: 120640680, 120644839, 120650887, 120650888, 120655792, 120657467, 120660167, 120662835, 120663042, 120682615, 120689215, 120689655, 120689656, 120689657, 120702770, 120706272.
Step 11: (3R)-3-Hydroxyoctanoyl-[acyl-carrier protein] => trans-Oct-2-enoyl-[acp]. (3R)-3-Hydroxyoctanoyl-[acyl-carrier protein] <=> trans-Oct-2-enoyl-[acp] + H2O (R04537, EC 4.2.1.59). Catalysed by 3-hydroxyacyl-[acyl-carrier-protein] dehydratase: 120665366, 120679134, 120698576, 120711805.
Step 12: trans-Oct-2-enoyl-[acp] => Octanoyl-[acp]. Octanoyl-[acp] + NAD+ <=> trans-Oct-2-enoyl-[acp] + NADH + H+ (R04958, EC 1.3.1.9). Catalysed by enoyl-[acyl-carrier protein] reductase I: 120660159, 120673796, 120679230, 120712057. Alternatively: Octanoyl-[acp] + NADP+ <=> trans-Oct-2-enoyl-[acp] + NADPH + H+ (R04959, EC 1.3.1.10, 1.3.1.-). Catalysed by enoyl-[acyl-carrier protein] reductase I: 120660159, 120673796, 120679230, 120712057; mitochondrial enoyl-[acyl-carrier protein] reductase / trans-2-enoyl-CoA reductase: 120675555.
Step 13: Octanoyl-[acp] + Malonyl-[acyl-carrier protein] => 3-Oxodecanoyl-[acp]. Octanoyl-[acp] + Malonyl-[acyl-carrier protein] <=> 3-Oxodecanoyl-[acp] + CO2 + Acyl-carrier protein (R04960, EC 2.3.1.179). Catalysed by 3-oxoacyl-[acyl-carrier-protein] synthase II: 120641132, 120641546, 120649160, 120652111, 120654979, 120659028, 120661831, 120670173, 120682815, 120688077, 120694485, 120695605, 120702909.
Step 14: 3-Oxodecanoyl-[acp] => (3R)-3-Hydroxydecanoyl-[acyl-carrier protein]. (3R)-3-Hydroxydecanoyl-[acyl-carrier protein] + NADP+ <=> 3-Oxodecanoyl-[acp] + NADPH (R04534, EC 1.1.1.100). Catalysed by 3-oxoacyl-[acyl-carrier protein] reductase: 120640680, 120644839, 120650887, 120650888, 120655792, 120657467, 120660167, 120662835, 120663042, 120682615, 120689215, 120689655, 120689656, 120689657, 120702770, 120706272.
Step 15: (3R)-3-Hydroxydecanoyl-[acyl-carrier protein] => trans-Dec-2-enoyl-[acp]. (3R)-3-Hydroxydecanoyl-[acyl-carrier protein] <=> trans-Dec-2-enoyl-[acp] + H2O (R04535, EC 4.2.1.59). Catalysed by 3-hydroxyacyl-[acyl-carrier-protein] dehydratase: 120665366, 120679134, 120698576, 120711805.
Step 16: trans-Dec-2-enoyl-[acp] => Decanoyl-[acp]. Decanoyl-[acp] + NAD+ <=> trans-Dec-2-enoyl-[acp] + NADH + H+ (R04961, EC 1.3.1.9). Catalysed by enoyl-[acyl-carrier protein] reductase I: 120660159, 120673796, 120679230, 120712057. Alternatively: Decanoyl-[acp] + NADP+ <=> trans-Dec-2-enoyl-[acp] + NADPH + H+ (R04962, EC 1.3.1.10, 1.3.1.-). Catalysed by enoyl-[acyl-carrier protein] reductase I: 120660159, 120673796, 120679230, 120712057; mitochondrial enoyl-[acyl-carrier protein] reductase / trans-2-enoyl-CoA reductase: 120675555.
Step 17: Decanoyl-[acp] + Malonyl-[acyl-carrier protein] => 3-Oxododecanoyl-[acp]. Decanoyl-[acp] + Malonyl-[acyl-carrier protein] <=> 3-Oxododecanoyl-[acp] + CO2 + Acyl-carrier protein (R04963, EC 2.3.1.179). Catalysed by 3-oxoacyl-[acyl-carrier-protein] synthase II: 120641132, 120641546, 120649160, 120652111, 120654979, 120659028, 120661831, 120670173, 120682815, 120688077, 120694485, 120695605, 120702909.
Step 18: 3-Oxododecanoyl-[acp] => (3R)-3-Hydroxydodecanoyl-[acyl-carrier protein]. (3R)-3-Hydroxydodecanoyl-[acyl-carrier protein] + NADP+ <=> 3-Oxododecanoyl-[acp] + NADPH + H+ (R04964, EC 1.1.1.100). Catalysed by 3-oxoacyl-[acyl-carrier protein] reductase: 120640680, 120644839, 120650887, 120650888, 120655792, 120657467, 120660167, 120662835, 120663042, 120682615, 120689215, 120689655, 120689656, 120689657, 120702770, 120706272.
Step 19: (3R)-3-Hydroxydodecanoyl-[acyl-carrier protein] => trans-Dodec-2-enoyl-[acp]. (3R)-3-Hydroxydodecanoyl-[acyl-carrier protein] <=> trans-Dodec-2-enoyl-[acp] + H2O (R04965, EC 4.2.1.59). Catalysed by 3-hydroxyacyl-[acyl-carrier-protein] dehydratase: 120665366, 120679134, 120698576, 120711805.
Step 20: trans-Dodec-2-enoyl-[acp] => Dodecanoyl-[acyl-carrier protein]. Dodecanoyl-[acyl-carrier protein] + NAD+ <=> trans-Dodec-2-enoyl-[acp] + NADH + H+ (R04724, EC 1.3.1.9). Catalysed by enoyl-[acyl-carrier protein] reductase I: 120660159, 120673796, 120679230, 120712057. Alternatively: Dodecanoyl-[acyl-carrier protein] + NADP+ <=> trans-Dodec-2-enoyl-[acp] + NADPH + H+ (R04725, EC 1.3.1.10, 1.3.1.-). Catalysed by enoyl-[acyl-carrier protein] reductase I: 120660159, 120673796, 120679230, 120712057; mitochondrial enoyl-[acyl-carrier protein] reductase / trans-2-enoyl-CoA reductase: 120675555.
Step 21: Dodecanoyl-[acyl-carrier protein] + Malonyl-[acyl-carrier protein] => 3-Oxotetradecanoyl-[acp]. Dodecanoyl-[acyl-carrier protein] + Malonyl-[acyl-carrier protein] <=> 3-Oxotetradecanoyl-[acp] + CO2 + Acyl-carrier protein (R04726, EC 2.3.1.179). Catalysed by 3-oxoacyl-[acyl-carrier-protein] synthase II: 120641132, 120641546, 120649160, 120652111, 120654979, 120659028, 120661831, 120670173, 120682815, 120688077, 120694485, 120695605, 120702909.
Step 22: 3-Oxotetradecanoyl-[acp] => (3R)-3-Hydroxytetradecanoyl-[acyl-carrier protein]. (3R)-3-Hydroxytetradecanoyl-[acyl-carrier protein] + NADP+ <=> 3-Oxotetradecanoyl-[acp] + NADPH + H+ (R04566, EC 1.1.1.100). Catalysed by 3-oxoacyl-[acyl-carrier protein] reductase: 120640680, 120644839, 120650887, 120650888, 120655792, 120657467, 120660167, 120662835, 120663042, 120682615, 120689215, 120689655, 120689656, 120689657, 120702770, 120706272.
Step 23: (3R)-3-Hydroxytetradecanoyl-[acyl-carrier protein] => trans-Tetradec-2-enoyl-[acp]. (3R)-3-Hydroxytetradecanoyl-[acyl-carrier protein] <=> trans-Tetradec-2-enoyl-[acp] + H2O (R04568, EC 4.2.1.59). Catalysed by 3-hydroxyacyl-[acyl-carrier-protein] dehydratase: 120665366, 120679134, 120698576, 120711805.
Step 24: trans-Tetradec-2-enoyl-[acp] => Tetradecanoyl-[acp]. Tetradecanoyl-[acp] + NAD+ <=> trans-Tetradec-2-enoyl-[acp] + NADH + H+ (R04966, EC 1.3.1.9). Catalysed by enoyl-[acyl-carrier protein] reductase I: 120660159, 120673796, 120679230, 120712057. Alternatively: Tetradecanoyl-[acp] + NADP+ <=> trans-Tetradec-2-enoyl-[acp] + NADPH + H+ (R04967, EC 1.3.1.10, 1.3.1.-). Catalysed by enoyl-[acyl-carrier protein] reductase I: 120660159, 120673796, 120679230, 120712057; mitochondrial enoyl-[acyl-carrier protein] reductase / trans-2-enoyl-CoA reductase: 120675555.
Step 25: Tetradecanoyl-[acp] + Malonyl-[acyl-carrier protein] => 3-Oxohexadecanoyl-[acp]. Tetradecanoyl-[acp] + Malonyl-[acyl-carrier protein] <=> 3-Oxohexadecanoyl-[acp] + CO2 + Acyl-carrier protein (R04968, EC 2.3.1.179). Catalysed by 3-oxoacyl-[acyl-carrier-protein] synthase II: 120641132, 120641546, 120649160, 120652111, 120654979, 120659028, 120661831, 120670173, 120682815, 120688077, 120694485, 120695605, 120702909.
Step 26: 3-Oxohexadecanoyl-[acp] => (3R)-3-Hydroxypalmitoyl-[acyl-carrier protein]. (3R)-3-Hydroxypalmitoyl-[acyl-carrier protein] + NADP+ <=> 3-Oxohexadecanoyl-[acp] + NADPH + H+ (R04543, EC 1.1.1.100). Catalysed by 3-oxoacyl-[acyl-carrier protein] reductase: 120640680, 120644839, 120650887, 120650888, 120655792, 120657467, 120660167, 120662835, 120663042, 120682615, 120689215, 120689655, 120689656, 120689657, 120702770, 120706272.
Step 27: (3R)-3-Hydroxypalmitoyl-[acyl-carrier protein] => trans-Hexadec-2-enoyl-[acp]. (3R)-3-Hydroxypalmitoyl-[acyl-carrier protein] <=> trans-Hexadec-2-enoyl-[acp] + H2O (R04544, EC 4.2.1.59). Catalysed by 3-hydroxyacyl-[acyl-carrier-protein] dehydratase: 120665366, 120679134, 120698576, 120711805.
Step 28: trans-Hexadec-2-enoyl-[acp] => Hexadecanoyl-[acp]. Hexadecanoyl-[acp] + NAD+ <=> trans-Hexadec-2-enoyl-[acp] + NADH + H+ (R04969, EC 1.3.1.9). Catalysed by enoyl-[acyl-carrier protein] reductase I: 120660159, 120673796, 120679230, 120712057. Alternatively: Hexadecanoyl-[acp] + NADP+ <=> trans-Hexadec-2-enoyl-[acp] + NADPH + H+ (R04970, EC 1.3.1.10, 1.3.1.-). Catalysed by enoyl-[acyl-carrier protein] reductase I: 120660159, 120673796, 120679230, 120712057; mitochondrial enoyl-[acyl-carrier protein] reductase / trans-2-enoyl-CoA reductase: 120675555.

[Reaction sequence 2]
Step 1: Palmitoyl-CoA => trans-Hexadec-2-enoyl-CoA. Palmitoyl-CoA + FAD <=> trans-Hexadec-2-enoyl-CoA + FADH2 (R01279, EC 1.3.3.6, 1.3.8.7). Catalysed by acyl-CoA oxidase: 120667303, 120667306, 120669843, 120675654, 120684567, 120697535, 120702698, 120703671, 120703685, 120704807, 120705913; acyl-CoA dehydrogenase: 120662163, 120694837.
Step 2: trans-Hexadec-2-enoyl-CoA <=> (S)-3-Hydroxyhexadecanoyl-CoA. (S)-3-Hydroxyhexadecanoyl-CoA <=> trans-Hexadec-2-enoyl-CoA + H2O (R04738, EC 4.2.1.17). Catalysed by enoyl-CoA hydratase: 120652596, 120687554; enoyl-CoA hydratase/3-hydroxyacyl-CoA dehydrogenase: 120655368, 120665743, 120672320, 120697632, 120698970, 120706866.
Step 3: (S)-3-Hydroxyhexadecanoyl-CoA <=> 3-Oxopalmitoyl-CoA. (S)-3-Hydroxyhexadecanoyl-CoA + NAD+ <=> 3-Oxopalmitoyl-CoA + NADH + H+ (R04737, EC 1.1.1.211, 1.1.1.35). Catalysed by enoyl-CoA hydratase/3-hydroxyacyl-CoA dehydrogenase: 120655368, 120665743, 120672320, 120697632, 120698970, 120706866.
Step 4: 3-Oxopalmitoyl-CoA <=> Tetradecanoyl-CoA + Acetyl-CoA. Tetradecanoyl-CoA + Acetyl-CoA <=> CoA + 3-Oxopalmitoyl-CoA (R03991, EC 2.3.1.16). Catalysed by acetyl-CoA acyltransferase 1: 120646600, 120650871, 120657619, 120691124.
Step 5: Tetradecanoyl-CoA => trans-Tetradec-2-enoyl-CoA. Tetradecanoyl-CoA + FAD <=> trans-Tetradec-2-enoyl-CoA + FADH2 (R03990, EC 1.3.3.6, 1.3.8.7). Catalysed by acyl-CoA oxidase: 120667303, 120667306, 120669843, 120675654, 120684567, 120697535, 120702698, 120703671, 120703685, 120704807, 120705913; acyl-CoA dehydrogenase: 120662163, 120694837.
Step 6: trans-Tetradec-2-enoyl-CoA <=> (S)-3-Hydroxytetradecanoyl-CoA. (S)-3-Hydroxytetradecanoyl-CoA <=> trans-Tetradec-2-enoyl-CoA + H2O (R04740, EC 4.2.1.17). Catalysed by enoyl-CoA hydratase: 120652596, 120687554; enoyl-CoA hydratase/3-hydroxyacyl-CoA dehydrogenase: 120655368, 120665743, 120672320, 120697632, 120698970, 120706866.
Step 7: (S)-3-Hydroxytetradecanoyl-CoA <=> 3-Oxotetradecanoyl-CoA. (S)-3-Hydroxytetradecanoyl-CoA + NAD+ <=> 3-Oxotetradecanoyl-CoA + NADH (R04739, EC 1.1.1.211, 1.1.1.35). Catalysed by enoyl-CoA hydratase/3-hydroxyacyl-CoA dehydrogenase: 120655368, 120665743, 120672320, 120697632, 120698970, 120706866.
Step 8: 3-Oxotetradecanoyl-CoA <=> Lauroyl-CoA + Acetyl-CoA. Lauroyl-CoA + Acetyl-CoA <=> CoA + 3-Oxotetradecanoyl-CoA (R03858, EC 2.3.1.16). Catalysed by acetyl-CoA acyltransferase 1: 120646600, 120650871, 120657619, 120691124.
Step 9: Lauroyl-CoA => 2-trans-Dodecenoyl-CoA. Lauroyl-CoA + FAD <=> 2-trans-Dodecenoyl-CoA + FADH2 (R03857, EC 1.3.3.6, 1.3.8.7). Catalysed by acyl-CoA oxidase: 120667303, 120667306, 120669843, 120675654, 120684567, 120697535, 120702698, 120703671, 120703685, 120704807, 120705913; acyl-CoA dehydrogenase: 120662163, 120694837.
Step 10: 2-trans-Dodecenoyl-CoA <=> (S)-3-Hydroxydodecanoyl-CoA. (S)-3-Hydroxydodecanoyl-CoA <=> 2-trans-Dodecenoyl-CoA + H2O (R04170, EC 4.2.1.17). Catalysed by enoyl-CoA hydratase: 120652596, 120687554; enoyl-CoA hydratase/3-hydroxyacyl-CoA dehydrogenase: 120655368, 120665743, 120672320, 120697632, 120698970, 120706866.
Step 11: (S)-3-Hydroxydodecanoyl-CoA <=> 3-Oxododecanoyl-CoA. (S)-3-Hydroxydodecanoyl-CoA + NAD+ <=> 3-Oxododecanoyl-CoA + NADH + H+ (R04741, EC 1.1.1.211, 1.1.1.35). Catalysed by enoyl-CoA hydratase/3-hydroxyacyl-CoA dehydrogenase: 120655368, 120665743, 120672320, 120697632, 120698970, 120706866.
Step 12: 3-Oxododecanoyl-CoA <=> Decanoyl-CoA + Acetyl-CoA. Decanoyl-CoA + Acetyl-CoA <=> CoA + 3-Oxododecanoyl-CoA (R04742, EC 2.3.1.16). Catalysed by acetyl-CoA acyltransferase 1: 120646600, 120650871, 120657619, 120691124.
Step 13: Decanoyl-CoA => trans-Dec-2-enoyl-CoA. Decanoyl-CoA + FAD <=> trans-Dec-2-enoyl-CoA + FADH2 (R04754, EC 1.3.3.6, 1.3.8.7). Catalysed by acyl-CoA oxidase: 120667303, 120667306, 120669843, 120675654, 120684567, 120697535, 120702698, 120703671, 120703685, 120704807, 120705913; acyl-CoA dehydrogenase: 120662163, 120694837.
Step 14: trans-Dec-2-enoyl-CoA <=> (S)-Hydroxydecanoyl-CoA. (S)-Hydroxydecanoyl-CoA <=> trans-Dec-2-enoyl-CoA + H2O (R04744, EC 4.2.1.17). Catalysed by enoyl-CoA hydratase: 120652596, 120687554; enoyl-CoA hydratase/3-hydroxyacyl-CoA dehydrogenase: 120655368, 120665743, 120672320, 120697632, 120698970, 120706866.
Step 15: (S)-Hydroxydecanoyl-CoA <=> 3-Oxodecanoyl-CoA. (S)-Hydroxydecanoyl-CoA + NAD+ <=> 3-Oxodecanoyl-CoA + NADH + H+ (R04743, EC 1.1.1.211, 1.1.1.35). Catalysed by enoyl-CoA hydratase/3-hydroxyacyl-CoA dehydrogenase: 120655368, 120665743, 120672320, 120697632, 120698970, 120706866.
Step 16: 3-Oxodecanoyl-CoA <=> Octanoyl-CoA + Acetyl-CoA. Octanoyl-CoA + Acetyl-CoA <=> CoA + 3-Oxodecanoyl-CoA (R03778, EC 2.3.1.16). Catalysed by acetyl-CoA acyltransferase 1: 120646600, 120650871, 120657619, 120691124.
Step 17: Octanoyl-CoA => trans-Oct-2-enoyl-CoA. Octanoyl-CoA + FAD <=> trans-Oct-2-enoyl-CoA + FADH2 (R03777, EC 1.3.3.6, 1.3.8.7). Catalysed by acyl-CoA oxidase: 120667303, 120667306, 120669843, 120675654, 120684567, 120697535, 120702698, 120703671, 120703685, 120704807, 120705913; acyl-CoA dehydrogenase: 120662163, 120694837.
Step 18: trans-Oct-2-enoyl-CoA <=> (S)-3-Hydroxyoctanoyl-CoA. (S)-3-Hydroxyoctanoyl-CoA <=> trans-Oct-2-enoyl-CoA + H2O (R04746, EC 4.2.1.17). Catalysed by enoyl-CoA hydratase: 120652596, 120687554; enoyl-CoA hydratase/3-hydroxyacyl-CoA dehydrogenase: 120655368, 120665743, 120672320, 120697632, 120698970, 120706866.
Step 19: (S)-3-Hydroxyoctanoyl-CoA <=> 3-Oxooctanoyl-CoA. (S)-3-Hydroxyoctanoyl-CoA + NAD+ <=> 3-Oxooctanoyl-CoA + NADH + H+ (R04745, EC 1.1.1.211, 1.1.1.35). Catalysed by enoyl-CoA hydratase/3-hydroxyacyl-CoA dehydrogenase: 120655368, 120665743, 120672320, 120697632, 120698970, 120706866.
Step 20: 3-Oxooctanoyl-CoA <=> Hexanoyl-CoA + Acetyl-CoA. Hexanoyl-CoA + Acetyl-CoA <=> CoA + 3-Oxooctanoyl-CoA (R04747, EC 2.3.1.16). Catalysed by acetyl-CoA acyltransferase 1: 120646600, 120650871, 120657619, 120691124.
Step 21: Hexanoyl-CoA => trans-Hex-2-enoyl-CoA. Hexanoyl-CoA + FAD <=> trans-Hex-2-enoyl-CoA + FADH2 (R04751, EC 1.3.3.6, 1.3.8.7). Catalysed by acyl-CoA oxidase: 120667303, 120667306, 120669843, 120675654, 120684567, 120697535, 120702698, 120703671, 120703685, 120704807, 120705913; acyl-CoA dehydrogenase: 120662163, 120694837.
Step 22: trans-Hex-2-enoyl-CoA <=> (S)-Hydroxyhexanoyl-CoA. (S)-Hydroxyhexanoyl-CoA <=> trans-Hex-2-enoyl-CoA + H2O (R04749, EC 4.2.1.17). Catalysed by enoyl-CoA hydratase: 120652596, 120687554; enoyl-CoA hydratase/3-hydroxyacyl-CoA dehydrogenase: 120655368, 120665743, 120672320, 120697632, 120698970, 120706866.
Step 23: (S)-Hydroxyhexanoyl-CoA <=> 3-Oxohexanoyl-CoA. (S)-Hydroxyhexanoyl-CoA + NAD+ <=> 3-Oxohexanoyl-CoA + NADH + H+ (R04748, EC 1.1.1.211, 1.1.1.35). Catalysed by enoyl-CoA hydratase/3-hydroxyacyl-CoA dehydrogenase: 120655368, 120665743, 120672320, 120697632, 120698970, 120706866.
Step 24: 3-Oxohexanoyl-CoA <=> Butanoyl-CoA + Acetyl-CoA. Acetyl-CoA + Butanoyl-CoA <=> CoA + 3-Oxohexanoyl-CoA (R01177, EC 2.3.1.16, 2.3.1.9). Catalysed by acetyl-CoA C-acetyltransferase: 120663769, 120677008, 120696895, 120706239; acetyl-CoA acyltransferase 1: 120646600, 120650871, 120657619, 120691124.
Step 25: Butanoyl-CoA <=> Crotonoyl-CoA. Butanoyl-CoA + FAD <=> FADH2 + Crotonoyl-CoA (R01175, EC 1.3.3.6, 1.3.8.7). Catalysed by acyl-CoA oxidase: 120667303, 120667306, 120669843, 120675654, 120684567, 120697535, 120702698, 120703671, 120703685, 120704807, 120705913; acyl-CoA dehydrogenase: 120662163, 120694837.
Step 26: Crotonoyl-CoA <=> (S)-3-Hydroxybutanoyl-CoA. (S)-3-Hydroxybutanoyl-CoA <=> Crotonoyl-CoA + H2O (R03026, EC 4.2.1.17). Catalysed by enoyl-CoA hydratase: 120652596, 120687554; enoyl-CoA hydratase/3-hydroxyacyl-CoA dehydrogenase: 120655368, 120665743, 120672320, 120697632, 120698970, 120706866.
Step 27: (S)-3-Hydroxybutanoyl-CoA <=> Acetoacetyl-CoA. (S)-3-Hydroxybutanoyl-CoA + NAD+ <=> Acetoacetyl-CoA + NADH + H+ (R01975, EC 1.1.1.35). Catalysed by enoyl-CoA hydratase/3-hydroxyacyl-CoA dehydrogenase: 120655368, 120665743, 120672320, 120697632, 120698970, 120706866.
Step 28: Acetoacetyl-CoA <=> Acetyl-CoA. 2 Acetyl-CoA <=> CoA + Acetoacetyl-CoA (R00238, EC 2.3.1.16, 2.3.1.9). Catalysed by acetyl-CoA C-acetyltransferase: 120663769, 120677008, 120696895, 120706239; acetyl-CoA acyltransferase 1: 120646600, 120650871, 120657619, 120691124.

[Reaction sequence 3 (genes listed for only part of it)]
Step 1: Acetyl-CoA => Malonyl-CoA. ATP + Acetyl-CoA + HCO3- <=> ADP + Orthophosphate + Malonyl-CoA (R00742, EC 6.4.1.2). Catalysed by acetyl-CoA carboxylase / biotin carboxylase 1: 120639673, 120651241, 120680702, 120688387.
Step 2: Malonyl-CoA => Malonyl-[acyl-carrier protein]. Malonyl-CoA + Acyl-carrier protein <=> CoA + Malonyl-[acyl-carrier protein] (R01626, EC 2.3.1.39). Catalysed by [acyl-carrier-protein] S-malonyltransferase: 120652687, 120691442.
Step 3: From the substrate of step 1: Acetyl-CoA => Acetyl-[acyl-carrier protein]. Reaction R01624. No gene is listed for this step.
Step 4: Acetyl-[acyl-carrier protein] + Malonyl-[acyl-carrier protein] => Acetoacetyl-[acp]. Reaction R04355 (120641132, 120641546, 120649160, 120652111, 120654979, 120659028, 120661831, 120670173, 120682815, 120688077, 120694485, 120695605, 120702909), as in step 1 of reaction sequence 1.
Alternative to steps 3-4: Acetyl-CoA + Malonyl-[acyl-carrier protein] => Acetoacetyl-[acp]. Acetyl-CoA + Malonyl-[acyl-carrier protein] <=> Acetoacetyl-[acp] + CoA + CO2 (R10707, EC 2.3.1.180). Catalysed by 3-oxoacyl-[acyl-carrier-protein] synthase III: 120641947, 120682599.

[Reaction sequence 4 (genes listed for only part of it)]
Step 1: (6Z,9Z,12Z,15Z,18Z,21Z)-Tetracosahexaenoyl-CoA => (2E,6Z,9Z,12Z,15Z,18Z,21Z)-Tetracosaheptaenoyl-CoA. (6Z,9Z,12Z,15Z,18Z,21Z)-Tetracosahexaenoyl-CoA + Oxygen <=> (2E,6Z,9Z,12Z,15Z,18Z,21Z)-Tetracosaheptaenoyl-CoA + Hydrogen peroxide (R07934, EC 1.3.3.6). Catalysed by acyl-CoA oxidase: 120667303, 120667306, 120669843, 120675654, 120684567, 120697535, 120702698, 120703671, 120703685, 120704807, 120705913.
Step 2: (2E,6Z,9Z,12Z,15Z,18Z,21Z)-Tetracosaheptaenoyl-CoA => (3R,6Z,9Z,12Z,15Z,18Z,21Z)-3-Hydroxytetracosahexaenoyl-CoA. Reaction R07935. No gene is listed for this step.
Step 3: (3R,6Z,9Z,12Z,15Z,18Z,21Z)-3-Hydroxytetracosahexaenoyl-CoA => (6Z,9Z,12Z,15Z,18Z,21Z)-3-Oxotetracosahexaenoyl-CoA. Reaction R07936. No gene is listed for this step.
Step 4: (6Z,9Z,12Z,15Z,18Z,21Z)-3-Oxotetracosahexaenoyl-CoA => (4Z,7Z,10Z,13Z,16Z,19Z)-Docosahexaenoyl-CoA. (4Z,7Z,10Z,13Z,16Z,19Z)-Docosahexaenoyl-CoA + Acetyl-CoA <=> CoA + (6Z,9Z,12Z,15Z,18Z,21Z)-3-Oxotetracosahexaenoyl-CoA (R07937, EC 2.3.1.16). Catalysed by acetyl-CoA acyltransferase 1: 120646600, 120650871, 120657619, 120691124.
Step 5: New starting compound: (6Z,9Z,12Z,15Z,18Z)-Tetracosapentaenoyl-CoA => (2E,6Z,9Z,12Z,15Z,18Z)-Tetracosahexaenoyl-CoA. (6Z,9Z,12Z,15Z,18Z)-Tetracosapentaenoyl-CoA + Oxygen <=> (2E,6Z,9Z,12Z,15Z,18Z)-Tetracosahexaenoyl-CoA + Hydrogen peroxide (R07950, EC 1.3.3.6). Catalysed by acyl-CoA oxidase: 120667303, 120667306, 120669843, 120675654, 120684567, 120697535, 120702698, 120703671, 120703685, 120704807, 120705913.
Step 6: (2E,6Z,9Z,12Z,15Z,18Z)-Tetracosahexaenoyl-CoA => (3R,6Z,9Z,12Z,15Z,18Z)-3-Hydroxytetracosapentaenoyl-CoA. Reaction R07951. No gene is listed for this step.
Step 7: (3R,6Z,9Z,12Z,15Z,18Z)-3-Hydroxytetracosapentaenoyl-CoA => (6Z,9Z,12Z,15Z,18Z)-3-Oxotetracosapentaenoyl-CoA. Reaction R07952. No gene is listed for this step.
Step 8: (6Z,9Z,12Z,15Z,18Z)-3-Oxotetracosapentaenoyl-CoA => (4Z,7Z,10Z,13Z,16Z)-Docosapentaenoyl-CoA. (4Z,7Z,10Z,13Z,16Z)-Docosapentaenoyl-CoA + Acetyl-CoA <=> CoA + (6Z,9Z,12Z,15Z,18Z)-3-Oxotetracosapentaenoyl-CoA (R07953, EC 2.3.1.16). Catalysed by acetyl-CoA acyltransferase 1: 120646600, 120650871, 120657619, 120691124.

[Further reactions]
trans-Hex-2-enoyl-CoA => Hexanoyl-CoA. trans-Hex-2-enoyl-CoA + NADPH + H+ <=> Hexanoyl-CoA + NADP+ (R06985, EC 1.3.1.38). Catalysed by mitochondrial enoyl-[acyl-carrier protein] reductase / trans-2-enoyl-CoA reductase: 120675555.
trans-Oct-2-enoyl-CoA => Octanoyl-CoA. Octanoyl-CoA + NADP+ <=> trans-Oct-2-enoyl-CoA + NADPH + H+ (R03776, EC 1.3.1.38). Catalysed by mitochondrial enoyl-[acyl-carrier protein] reductase / trans-2-enoyl-CoA reductase: 120675555.
trans-Dec-2-enoyl-CoA => Decanoyl-CoA. Decanoyl-CoA + NADP+ <=> trans-Dec-2-enoyl-CoA + NADPH + H+ (R04753, EC 1.3.1.38). Catalysed by mitochondrial enoyl-[acyl-carrier protein] reductase / trans-2-enoyl-CoA reductase: 120675555.
2-trans-Dodecenoyl-CoA => Lauroyl-CoA. Lauroyl-CoA + NADP+ <=> 2-trans-Dodecenoyl-CoA + NADPH + H+ (R03856, EC 1.3.1.38). Catalysed by mitochondrial enoyl-[acyl-carrier protein] reductase / trans-2-enoyl-CoA reductase: 120675555.
trans-Tetradec-2-enoyl-CoA => Tetradecanoyl-CoA. Tetradecanoyl-CoA + NADP+ <=> trans-Tetradec-2-enoyl-CoA + NADPH + H+ (R03989, EC 1.3.1.38). Catalysed by mitochondrial enoyl-[acyl-carrier protein] reductase / trans-2-enoyl-CoA reductase: 120675555.
trans-Hexadec-2-enoyl-CoA => Palmitoyl-CoA. Palmitoyl-CoA + NADP+ <=> trans-Hexadec-2-enoyl-CoA + NADPH + H+ (R01278, EC 1.3.1.38). Catalysed by mitochondrial enoyl-[acyl-carrier protein] reductase / trans-2-enoyl-CoA reductase: 120675555.
Hexadecanoic acid => Palmitoyl-CoA. ATP + Hexadecanoic acid + CoA <=> AMP + Palmitoyl-CoA + Diphosphate (R01280, EC 6.2.1.3). Catalysed by long-chain-fatty-acid---CoA ligase: 120643541, 120643716, 120643734, 120644688, 120649120, 120660126, 120663548, 120663695, 120664160, 120669597, 120672425, 120673387, 120675264, 120685775, 120686031, 120686553, 120687465, 120696687, 120696816, 120697358, 120702677, 120707622, 120710034.
Hexadecanoyl-[acp] => Hexadecanoic acid. Hexadecanoyl-[acp] + H2O <=> Acyl-carrier protein + Hexadecanoic acid (R01706, EC 3.1.2.14). Catalysed by fatty acyl-ACP thioesterase B: 120655062, 120658086, 120668927, 120669896, 120671047, 120686506, 120702572, 120703818.
Hexadecanoyl-[acp] => 3-Oxostearoyl-[acp]. Hexadecanoyl-[acp] + Malonyl-[acyl-carrier protein] <=> 3-Oxostearoyl-[acp] + Acyl-carrier protein + CO2 (R07762, EC 2.3.1.179). Catalysed by 3-oxoacyl-[acyl-carrier-protein] synthase II: 120641132, 120641546, 120649160, 120652111, 120654979, 120659028, 120661831, 120670173, 120682815, 120688077, 120694485, 120695605, 120702909.
3-Oxostearoyl-[acp] => (3R)-3-Hydroxyoctadecanoyl-[acyl-carrier protein]. 3-Oxostearoyl-[acp] + NADPH + H+ <=> (3R)-3-Hydroxyoctadecanoyl-[acyl-carrier protein] + NADP+ (R07763, EC 1.1.1.100). Catalysed by 3-oxoacyl-[acyl-carrier protein] reductase: 120640680, 120644839, 120650887, 120650888, 120655792, 120657467, 120660167, 120662835, 120663042, 120682615, 120689215, 120689655, 120689656, 120689657, 120702770, 120706272.
(3R)-3-Hydroxyoctadecanoyl-[acyl-carrier protein] => (2E)-Octadecenoyl-[acp]. (3R)-3-Hydroxyoctadecanoyl-[acyl-carrier protein] <=> (2E)-Octadecenoyl-[acp] + H2O (R07764, EC 2.3.1.-, 4.2.1.-). Catalysed by 3-hydroxyacyl-[acyl-carrier-protein] dehydratase: 120665366, 120679134, 120698576, 120711805.
(2E)-Octadecenoyl-[acp] => Octadecanoyl-[acyl-carrier protein]. (2E)-Octadecenoyl-[acp] + NADH + H+ <=> Octadecanoyl-[acyl-carrier protein] + NAD+ (R07765, EC 1.3.1.9). Catalysed by enoyl-[acyl-carrier protein] reductase I: 120660159, 120673796, 120679230, 120712057.
Links Octadecanoyl-[acyl-carrier protein] and Oleoyl-[acyl-carrier protein]. Octadecanoyl-[acyl-carrier protein] + 2 Reduced ferredoxin + Oxygen + 2 H+ <=> Oleoyl-[acyl-carrier protein] + 2 Oxidized ferredoxin + 2 H2O (R03370, EC 1.14.19.2). Catalysed by acyl-[acyl-carrier protein] desaturase: 120640701, 120647970, 120651333, 120651498, 120655799, 120661183, 120668515, 120672264, 120674416, 120677910, 120681922, 120687494, 120692605, 120692972, 120702702, 120704270, 120708870, 120709071, 120713915.
Palmitoyl-CoA => Hexadecanoic acid. Palmitoyl-CoA + H2O <=> CoA + Hexadecanoic acid (R01274, EC 3.1.2.22). Catalysed by palmitoyl-protein thioesterase: 120647651, 120651661, 120688170, 120692286.
3-Oxostearoyl-CoA => 3-Hydroxyoctadecanoyl-CoA. 3-Oxostearoyl-CoA + NADPH + H+ <=> 3-Hydroxyoctadecanoyl-CoA + NADP+ (R07759, EC 1.1.1.330). Catalysed by 17beta-estradiol 17-dehydrogenase / very-long-chain 3-oxoacyl-CoA reductase: 120641294, 120643069, 120643991, 120656322, 120683058, 120683921, 120684027, 120686497, 120703327, 120703328, 120703329, 120703330, 120703331, 120705093, 120707404.
3-Hydroxyoctadecanoyl-CoA => (2E)-Octadecenoyl-CoA. 3-Hydroxyoctadecanoyl-CoA <=> (2E)-Octadecenoyl-CoA + H2O (R07760, EC 4.2.1.134). Catalysed by very-long-chain (3R)-3-hydroxyacyl-CoA dehydratase: 120641618, 120665239, 120676869, 120705978.
(2E)-Octadecenoyl-CoA => Stearoyl-CoA. (2E)-Octadecenoyl-CoA + NADPH + H+ <=> Stearoyl-CoA + NADP+ (R07761, EC 1.3.1.93). Catalysed by very-long-chain enoyl-CoA reductase: 120672887, 120705981.
Links Oleoyl-CoA and Linoleoyl-CoA. Oleoyl-CoA + 2 Ferrocytochrome b5 + Oxygen + 2 H+ <=> Linoleoyl-CoA + 2 Ferricytochrome b5 + 2 H2O (R11043, EC 1.14.19.6). Catalysed by omega-6 fatty acid desaturase / acyl-lipid omega-6 desaturase (Delta-12 desaturase): 120650240, 120657027, 120677804, 120701919.
Malonate => Malonyl-CoA. ATP + Malonate + CoA <=> AMP + Diphosphate + Malonyl-CoA (R12300, EC 6.2.1.76, 6.2.1.-). Catalysed by malonyl-CoA/methylmalonyl-CoA synthetase: 120673087, 120708126.

This pathway is Fatty acid metabolism - Panicum virgatum (switchgrass).
KEGG pathway pvir01212
Class: Pathway map

[Modules complete in this genome]
beta-Oxidation, acyl-CoA synthesis (M00086)
Fatty acid elongation in endoplasmic reticulum (M00415)
Fatty acid biosynthesis, initiation (M00082)
Fatty acid biosynthesis, elongation (M00083)
beta-Oxidation (M00087)
